A KEGG organism pathway
Organism: Saccharolobus islandicus Y.N.15.51 (Prokaryotes > Archaea > Thermoproteota > Saccharolobus)
Projected from a reference pathway through KEGG orthologs, so not all of it need apply to this organism.

Genes:
- YN1551_1405: SecY protein [K03076]
- YN1551_1051: signal recognition particle-docking protein FtsY [K03110]
- YN1551_1611: GTP-binding signal recognition particle SRP54 G-domain [K03106; EC 3.6.5.4]
- YN1551_0518: twin-arginine translocation protein, TatA/E family subunit [K03116]
- YN1551_1188: twin-arginine translocation protein, TatA/E family subunit [K03116]
- YN1551_1189: conserved hypothetical protein [K03116]
- YN1551_1190: Sec-independent protein translocase, TatC subunit [K03118]

This pathway is Bacterial secretion system - Saccharolobus islandicus Y.N.15.51.
KEGG pathway sin03070
Class: Environmental Information Processing > Membrane transport
